Styrene degradation - Pseudomonas aeruginosa PA38182
KEGG pathway paeu00643
Organism: Pseudomonas aeruginosa PA38182 (Prokaryotes > Bacteria > other Gammaproteobacteria > Pseudomonas)
Derived from the reference map by orthology, which does not show that the pathway is active here.
Only part of this genome's gene assignments is listed here.
Class: Metabolism > Xenobiotics biodegradation and metabolism

Reactions:
Homogentisate => 4-Maleylacetoacetate. Homogentisate + Oxygen <=> 4-Maleylacetoacetate (R02519, EC 1.13.11.5). Catalysed by homogentisate 1,2-dioxygenase: hmgA (BN889_02187).
4-Maleylacetoacetate <=> 4-Fumarylacetoacetate (R03181, EC 5.2.1.2). Catalysed by maleylacetoacetate isomerase: maiA (BN889_02185), BN889_02701.
4-Fumarylacetoacetate => Fumarate + Acetoacetate. Acetoacetate + Fumarate <=> 4-Fumarylacetoacetate + H2O (R01364, EC 3.7.1.2). Catalysed by fumarylacetoacetase: fahA (BN889_02186).
Acrylic acid => Propenoyl-CoA. Acetyl-CoA + Acrylic acid <=> Acetate + Propenoyl-CoA (R05509, EC 2.8.3.12). Catalysed by glutaconate CoA-transferase, subunit A: BN889_00274; glutaconate CoA-transferase, subunit B: BN889_00275.
Acrylamide => Acrylic acid. Acrylic acid + Ammonia <=> Acrylamide + H2O (R05551, EC 3.5.1.4). Catalysed by amidase: amiE (BN889_03740), BN889_04629, BN889_04830, BN889_06401.
Phenylacetaldehyde => Phenylacetic acid. Phenylacetaldehyde + NAD+ + H2O <=> Phenylacetic acid + NADH + H+ (R02536, EC 1.2.1.39). Catalysed by phenylacetaldehyde dehydrogenase: BN889_04522.
2-Phenylacetamide => Phenylacetic acid. 2-Phenylacetamide + H2O <=> Phenylacetic acid + Ammonia (R02540, EC 3.5.1.4). Catalysed by amidase: amiE, BN889_04629, BN889_04830, BN889_06401.
